Glycerophospholipid metabolism in Lactobacillus johnsonii FI9785
Subsystem of Lactobacillus johnsonii FI9785 (Tjmoutinho/Lactobacillus), a genome-scale metabolic model of Lactobacillus johnsonii FI9785. It holds 8 reactions and 7 genes.
The model file names no subsystems; reactions are grouped by the subsystem or pathway that their identifiers have in BiGG, VMH, KEGG or MetaCyc, so a group may be only a fragment of its pathway.

- H2O + Glycerophosphocholine → H+ + Glycerol-3-phosphate + Choline in the cytosol. sn-Glycero-3-phosphocholine glycerophosphohydrolase (EC 3.1.4.2, 3.1.4.46), encoded by 633699_._4_._peg_._1627 or 633699_._4_._peg_._445.
- NADP + Glycerol-3-phosphate ⇌ NADPH + H+ + Glycerone-phosphate in the cytosol. sn-Glycerol-3-phosphate:NADP+ 2-oxidoreductase (EC 1.1.1.94), encoded by 633699_._4_._peg_._1280 or 633699_._4_._peg_._1280.
- NAD + Glycerol-3-phosphate ⇌ NADH + H+ + Glycerone-phosphate in the cytosol. sn-Glycerol-3-phosphate:NAD+ 2-oxidoreductase (EC 1.1.1.8, 1.1.1.94), encoded by 633699_._4_._peg_._1280 or 633699_._4_._peg_._1280.
- H2O + Glycerophosphoethanolamine ⇌ H+ + Glycerol-3-phosphate + Aminoethanol in the cytosol. sn-Glycero-3-phosphoethanolamine glycerophosphohydrolase (EC 3.1.4.2, 3.1.4.46), encoded by 633699_._4_._peg_._1627 or 633699_._4_._peg_._445.
- CTP + Glycerol-3-phosphate ⇌ PPi + CDPglycerol in the cytosol. CTP:sn-glycerol-3-phosphate cytidylyltransferase (EC 2.7.7.39), encoded by 633699_._4_._peg_._1453.
- Aminoethanol ⇌ NH3 + Acetaldehyde in the cytosol. ethanolamine ammonia-lyase (acetaldehyde-forming) (EC 4.3.1.7), encoded by 633699_._4_._peg_._401.
- ATP + Choline ⇌ ADP + H+ + Phosphocholine in the cytosol. ATP:choline phosphotransferase (EC 2.7.1.32), encoded by 633699_._4_._peg_._902.
- CTP + Phosphoethanolamine ⇌ PPi + CDPethanolamine in the cytosol. CTP:ethanolamine-phosphate cytidylyltransferase (EC 2.7.7.14), encoded by 633699_._4_._peg_._1360.

Genes: 633699_._4_._peg_._401, 633699_._4_._peg_._1280, 633699_._4_._peg_._1627, 633699_._4_._peg_._445, 633699_._4_._peg_._1360, 633699_._4_._peg_._902, 633699_._4_._peg_._1453